EMBL GEMs Klebsiella oxytoca CAV1374: Transport, Inner Membrane (part 1 of 2)
Organism: Klebsiella oxytoca CAV1374
312 reactions and 306 genes.
The model file names no subsystems; reactions are grouped by the subsystem or pathway that their identifiers have in BiGG, VMH, KEGG or MetaCyc, so a group may be only a fragment of its pathway.

- 1,2-Diacyl-sn-glycerol (dihexadec-9-enoyl, n-C16:1) [periplasm] => 1,2-Diacyl-sn-glycerol (dihexadec-9-enoyl, n-C16:1) [cytosol]. 1,2 diacylglycerol transport via flipping (periplasm to cytoplasm, n-C16:1), no gene assigned.
- 1,2-Diacyl-sn-glycerol (dioctadec-11-enoyl, n-C18:1) [periplasm] => 1,2-Diacyl-sn-glycerol (dioctadec-11-enoyl, n-C18:1) [cytosol]. 1,2 diacylglycerol transport via flipping (periplasm to cytoplasm, n-C18:1), no gene assigned.
- (R)-Propane-1,2-diol [periplasm] <=> (R)-Propane-1,2-diol [cytosol]. (R)-Propane-1,2-diol facilitated transport (periplasm), no gene assigned.
- (S)-Propane-1,2-diol [periplasm] <=> (S)-Propane-1,2-diol [cytosol]. (S)-Propane-1,2-diol facilitated transport (periplasm), encoded by WP_047722979.1.
- ATP [cytosol] + H2O [cytosol] + 1,4-alpha-D-glucan [periplasm] => 1,4-alpha-D-glucan [cytosol] + ADP [cytosol] + H+ [cytosol] + Phosphate [cytosol]. 1,4-alpha-D-glucan transport via ABC system (periplasm), encoded by WP_004097756.1 and malK [WP_004097762_1] and WP_014227533.1 and WP_014227534.1.
- 2,3-diaminopropionate [periplasm] + H+ [periplasm] => 2,3-diaminopropionate [cytosol] + H+ [cytosol]. 2,3-diaminopropionate transport in via proton symport, no gene assigned.
- 2-dodecanoyl-sn-glycerol 3-phosphate [periplasm] => 2-dodecanoyl-sn-glycerol 3-phosphate [cytosol]. 2-Acyl-sn-glycero-3-phosphatidate (n-C12:0) transporter via facilitated diffusion (periplasm), encoded by WP_047722972.1.
- 2-tetradecanoyl-sn-glycerol 3-phosphate [periplasm] => 2-tetradecanoyl-sn-glycerol 3-phosphate [cytosol]. 2-Acyl-sn-glycero-3-phosphatidate (n-C14:0) transporter via facilitated diffusion (periplasm), encoded by WP_047722972.1.
- 2-tetradec-7-enoyl-sn-glycerol 3-phosphate [periplasm] => 2-tetradec-7-enoyl-sn-glycerol 3-phosphate [cytosol]. 2-Acyl-sn-glycero-3-phosphatidate (n-C14:1) transporter via facilitated diffusion (periplasm), encoded by WP_047722972.1.
- 2-hexadecanoyl-sn-glycerol 3-phosphate [periplasm] => 2-hexadecanoyl-sn-glycerol 3-phosphate [cytosol]. 2-Acyl-sn-glycero-3-phosphatidate (n-C16:0) transporter via facilitated diffusion (periplasm), encoded by WP_047722972.1.
- 2-hexadec-9-enoyl-sn-glycerol 3-phosphate [periplasm] => 2-hexadec-9-enoyl-sn-glycerol 3-phosphate [cytosol]. 2-Acyl-sn-glycero-3-phosphatidate (n-C16:1) transporter via facilitated diffusion (periplasm), encoded by WP_047722972.1.
- 2-octadecanoyl-sn-glycerol 3-phosphate [periplasm] => 2-octadecanoyl-sn-glycerol 3-phosphate [cytosol]. 2-Acyl-sn-glycero-3-phosphatidate (n-C18:0) transporter via facilitated diffusion (periplasm), encoded by WP_047722972.1.
- 2-octadec-11-enoyl-sn-glycerol 3-phosphate [periplasm] => 2-octadec-11-enoyl-sn-glycerol 3-phosphate [cytosol]. 2-Acyl-sn-glycero-3-phosphatidate (n-C18:1) transporter via facilitated diffusion (periplasm), encoded by WP_047722972.1.
- 2-Acyl-sn-glycero-3-phosphoethanolamine (n-C12:0) [periplasm] => 2-Acyl-sn-glycero-3-phosphoethanolamine (n-C12:0) [cytosol]. 2-Acyl-sn-glycero-3-phosphoethanolamine (n-C12:0) transporter via facilitated diffusion (periplasm), encoded by WP_047722972.1.
- 2-Acyl-sn-glycero-3-phosphoethanolamine (n-C14:0) [periplasm] => 2-Acyl-sn-glycero-3-phosphoethanolamine (n-C14:0) [cytosol]. 2-Acyl-sn-glycero-3-phosphoethanolamine (n-C14:0) transporter via facilitated diffusion (periplasm), encoded by WP_047722972.1.
- 2-Acyl-sn-glycero-3-phosphoethanolamine (n-C14:1) [periplasm] => 2-Acyl-sn-glycero-3-phosphoethanolamine (n-C14:1) [cytosol]. 2-Acyl-sn-glycero-3-phosphoethanolamine (n-C14:1) transporter via facilitated diffusion (periplasm), encoded by WP_047722972.1.
- 2-Acyl-sn-glycero-3-phosphoethanolamine (n-C16:0) [periplasm] => 2-Acyl-sn-glycero-3-phosphoethanolamine (n-C16:0) [cytosol]. 2-Acyl-sn-glycero-3-phosphoethanolamine (n-C16:0) transporter via facilitated diffusion (periplasm), encoded by WP_047722972.1.
- 2-Acyl-sn-glycero-3-phosphoethanolamine (n-C16:1) [periplasm] => 2-Acyl-sn-glycero-3-phosphoethanolamine (n-C16:1) [cytosol]. 2-Acyl-sn-glycero-3-phosphoethanolamine (n-C16:1) transporter via facilitated diffusion (periplasm), encoded by WP_047722972.1.
- 2-Acyl-sn-glycero-3-phosphoethanolamine (n-C18:0) [periplasm] => 2-Acyl-sn-glycero-3-phosphoethanolamine (n-C18:0) [cytosol]. 2-Acyl-sn-glycero-3-phosphoethanolamine (n-C18:0) transporter via facilitated diffusion (periplasm), encoded by WP_047722972.1.
- 2-Acyl-sn-glycero-3-phosphoethanolamine (n-C18:1) [periplasm] => 2-Acyl-sn-glycero-3-phosphoethanolamine (n-C18:1) [cytosol]. 2-Acyl-sn-glycero-3-phosphoethanolamine (n-C18:1) transporter via facilitated diffusion (periplasm), encoded by WP_047722972.1.
- 2-Acyl-sn-glycero-3-phosphoglycerol (n-C12:0) [periplasm] => 2-Acyl-sn-glycero-3-phosphoglycerol (n-C12:0) [cytosol]. 2-Acyl-sn-glycero-3-phosphoglycerol (n-C12:0) transporter via facilitated diffusion (periplasm), encoded by WP_047722972.1.
- 2-Acyl-sn-glycero-3-phosphoglycerol (n-C14:0) [periplasm] => 2-Acyl-sn-glycero-3-phosphoglycerol (n-C14:0) [cytosol]. 2-Acyl-sn-glycero-3-phosphoglycerol (n-C14:0) transporter via facilitated diffusion (periplasm), encoded by WP_047722972.1.
- 2-Acyl-sn-glycero-3-phosphoglycerol (n-C14:1) [periplasm] => 2-Acyl-sn-glycero-3-phosphoglycerol (n-C14:1) [cytosol]. 2-Acyl-sn-glycero-3-phosphoglycerol (n-C14:1) transporter via facilitated diffusion (periplasm), encoded by WP_047722972.1.
- 2-Acyl-sn-glycero-3-phosphoglycerol (n-C16:0) [periplasm] => 2-Acyl-sn-glycero-3-phosphoglycerol (n-C16:0) [cytosol]. 2-Acyl-sn-glycero-3-phosphoglycerol (n-C16:0) transporter via facilitated diffusion (periplasm), encoded by WP_047722972.1.
- 2-Acyl-sn-glycero-3-phosphoglycerol (n-C16:1) [periplasm] => 2-Acyl-sn-glycero-3-phosphoglycerol (n-C16:1) [cytosol]. 2-Acyl-sn-glycero-3-phosphoglycerol (n-C16:1) transporter via facilitated diffusion (periplasm), encoded by WP_047722972.1.
- 2-Acyl-sn-glycero-3-phosphoglycerol (n-C18:0) [periplasm] => 2-Acyl-sn-glycero-3-phosphoglycerol (n-C18:0) [cytosol]. 2-Acyl-sn-glycero-3-phosphoglycerol (n-C18:0) transporter via facilitated diffusion (periplasm), encoded by WP_047722972.1.
- 2-Acyl-sn-glycero-3-phosphoglycerol (n-C18:1) [periplasm] => 2-Acyl-sn-glycero-3-phosphoglycerol (n-C18:1) [cytosol]. 2-Acyl-sn-glycero-3-phosphoglycerol (n-C18:1) transporter via facilitated diffusion (periplasm), encoded by WP_047722972.1.
- H+ [periplasm] + 2-Dehydro-D-gluconate [periplasm] => H+ [cytosol] + 2-Dehydro-D-gluconate [cytosol]. 2DHGLCNkt tpp, encoded by WP_004855346.1.
- Phosphate [cytosol] + D-Glycerate 2-phosphate [periplasm] => D-Glycerate 2-phosphate [cytosol] + Phosphate [periplasm]. D Glycerate 2 phosphate phosphate antiporter periplasm, encoded by WP_047723917.1.
- 3-Hydroxypropanoate [cytosol] + H+ [cytosol] => 3-Hydroxypropanoate [periplasm] + H+ [periplasm]. 3-hydroxypropionate transport via proton symport (periplasm), no gene assigned.
- Phosphate [cytosol] + 3-Phospho-D-glycerate [periplasm] => 3-Phospho-D-glycerate [cytosol] + Phosphate [periplasm]. 3 Phospho D glycerate phosphate antiporter periplasm, encoded by WP_047723917.1.
- H+ [periplasm] + 4-Hydroxybenzaldehyde [periplasm] => H+ [cytosol] + 4-Hydroxybenzaldehyde [cytosol]. 4-hydroxybenzoaldehyde transport in via proton symport  (periplasm), no gene assigned.
- H+ [periplasm] + 4-Hydroxyphenylacetate [periplasm] => H+ [cytosol] + 4-Hydroxyphenylacetate [cytosol]. 4 hydroxyphenylacetate transport in via proton symport periplasm, encoded by WP_004098301.1 or WP_004852770.1 or WP_032720758.1 or WP_032751157.1 or WP_032751571.1.
- H+ [periplasm] + 4-Hydroxy-L-threonine [periplasm] <=> 4-Hydroxy-L-threonine [cytosol] + H+ [cytosol]. 4-hydroxy-L-threonine transport, no gene assigned.
- 5-Dehydro-D-gluconate [periplasm] + H+ [periplasm] <=> 5-Dehydro-D-gluconate [cytosol] + H+ [cytosol]. 5-Dehydro-D-gluconate transport via proton symport, reversible (periplasm), no gene assigned.
- 5-Methylthio-D-ribose [cytosol] + H+ [cytosol] => 5-Methylthio-D-ribose [periplasm] + H+ [periplasm]. 5-Methylthio-D-ribose transport via proton symport (periplasm), no gene assigned.
- Acetoacetate [periplasm] + H+ [periplasm] <=> Acetoacetate [cytosol] + H+ [cytosol]. Acetoacetate transport via proton symport  (periplasm), no gene assigned.
- Acetaldehyde [periplasm] <=> Acetaldehyde [cytosol]. Acetaldehyde reversible transport (periplasm), spontaneous (no gene).
- N-Acetylneuraminate [periplasm] + H+ [periplasm] => N-Acetylneuraminate [cytosol] + H+ [cytosol]. N-acetylneuraminate proton symport (periplasm), encoded by WP_032751792.1.
- Cis-Aconitate [periplasm] => Cis-Aconitate [cytosol]. Cisaconitate transport periplasm, no gene assigned.
- O-Acetyl-L-serine [cytosol] => O-Acetyl-L-serine [periplasm]. O-Acetyl-L-serine export via facilitated transport, encoded by WP_009652306.1 or WP_014229493.1.
- Acetate [periplasm] + Sodium [periplasm] <=> Acetate [cytosol] + Sodium [cytosol]. Na+/Acetate symport (periplasm), encoded by WP_014227565.1.
- Adenine [periplasm] + H+ [periplasm] <=> Adenine [cytosol] + H+ [cytosol]. Adenine transport via proton symport (reversible) (periplasm), encoded by WP_004097818.1 or WP_004855527.1 or WP_032694301.1.
- Adenosine [periplasm] + H+ [periplasm] <=> Adenosine [cytosol] + H+ [cytosol]. Adenosine transport in via proton symport (periplasm), encoded by EL226_RS09200 [WP_004104312_1] or WP_009651814.1 or WP_025106640.1 or WP_047725085.1.
- 2-Oxoglutarate [periplasm] + H+ [periplasm] <=> 2-Oxoglutarate [cytosol] + H+ [cytosol]. 2-oxoglutarate reversible transport via symport (periplasm), encoded by WP_004853296.1 or WP_047724243.1.
- ATP [cytosol] + H2O [cytosol] + L-Alanine [periplasm] => ADP [cytosol] + L-Alanine [cytosol] + H+ [cytosol] + Phosphate [cytosol]. L-alanine transport via ABC system (periplasm), encoded by WP_004855045.1 and WP_004870185.1 and WP_032751575.1 and WP_032751579.1 and WP_047722848.1.
- ATP [cytosol] + H2O [cytosol] + D-Alanyl-D-alanine [periplasm] => ADP [cytosol] + D-Alanyl-D-alanine [cytosol] + H+ [cytosol] + Phosphate [cytosol]. D-alanyl-D-alanine (DalaDala) transport via ABC system (periplasm), encoded by (WP_004097860.1 and WP_032719861.1 and WP_032719862.1 and WP_047723291.1 and WP_047723706.1) or (WP_004855320.1 and WP_004855324.1 and WP_014227185.1 and WP_014227188.1 and WP_025106797.1) or (WP_032719861.1 and WP_032719862.1 and WP_047723291.1 and WP_047723706.1 and WP_047723867.1).
- L-Alanine [periplasm] + H+ [periplasm] => L-Alanine [cytosol] + H+ [cytosol]. L-alanine transport in via proton symport (periplasm), encoded by WP_004128150.1 or WP_032720763.1.
- L-Alanine [periplasm] + Sodium [periplasm] => L-Alanine [cytosol] + Sodium [cytosol]. L-alanine transport in via sodium symport (periplasm), encoded by WP_047724549.1.
- ATP [cytosol] + H2O [cytosol] + D-Allose [periplasm] => ADP [cytosol] + D-Allose [cytosol] + H+ [cytosol] + Phosphate [cytosol]. D-allose transport via ABC system (periplasm), encoded by WP_014837152.1 and WP_025107678.1 and WP_047724826.1.
- Allantoin [periplasm] + H+ [periplasm] <=> Allantoin [cytosol] + H+ [cytosol]. Allantoin transport in via proton symport (periplasm), encoded by WP_014228761.1 or WP_047724296.1.
- L-Asparagine [periplasm] + H+ [periplasm] <=> L-Asparagine [cytosol] + H+ [cytosol]. L-asparagine reversible transport via proton symport (periplasm), encoded by WP_025107878.1.
- Arsenite [cytosol] + ATP [cytosol] + H2O [cytosol] => ADP [cytosol] + H+ [cytosol] + Phosphate [cytosol] + Arsenite [periplasm]. Arsenite efflux via ATP hydrolysis (periplasm) (EC 3.6.3.16), encoded by WP_047722939.1.
- H+ [periplasm] + Arsenate [periplasm] <=> Arsenate [cytosol] + H+ [cytosol]. Arsenate reversible transport via symport (periplasm), no gene assigned.
- ATP [cytosol] + H2O [cytosol] + L-Aspartate [periplasm] => ADP [cytosol] + L-Aspartate [cytosol] + H+ [cytosol] + Phosphate [cytosol]. L-aspartate transport via ABC system (periplasm) (EC 3.6.3.21), encoded by WP_004848813.1 and WP_004848815.1 and WP_004848819.1 and WP_014837812.1.
- L-Aspartate [periplasm] + 2 H+ [periplasm] => L-Aspartate [cytosol] + 2 H+ [cytosol]. Aspartate transport via proton symport (2 H) (periplasm), encoded by WP_014227166.1.
- L-Aspartate [periplasm] + 3 H+ [periplasm] => L-Aspartate [cytosol] + 3 H+ [cytosol]. L-asparate transport via proton symport (3 H) (periplasm), encoded by WP_004097650.1 or WP_014227594.1 or WP_047724367.1.
- L-Aspartate [periplasm] + H+ [periplasm] => L-Aspartate [cytosol] + H+ [cytosol]. L-aspartate transport in via proton symport (periplasm), encoded by gltP [WP_004109428_1] or WP_004852509.1.
- Beta-Alanine [periplasm] + H+ [periplasm] => Beta-Alanine [cytosol] + H+ [cytosol]. Beta-alanine transport in via proton symport (periplasm), encoded by WP_004128150.1 or WP_032720763.1.
- H+ [periplasm] + Butanol [periplasm] <=> H+ [cytosol] + Butanol [cytosol]. Butanol transport via proton symport (periplasm), no gene assigned.
- ATP [cytosol] + H2O [cytosol] + Butanesulfonate [periplasm] => ADP [cytosol] + Butanesulfonate [cytosol] + H+ [cytosol] + Phosphate [cytosol]. Butanesulfonate transport via ABC system (periplasm), encoded by (WP_004848135.1 and WP_032694130.1 and WP_047724328.1) or (WP_004849501.1 and WP_014837971.1 and WP_046878613.1).
- H+ [periplasm] + Benzoate [periplasm] => H+ [cytosol] + Benzoate [cytosol]. Benzoate transport in via proton symport (periplasm), encoded by WP_014228060.1.
- ATP [cytosol] + H2O [cytosol] + Calcium [periplasm] => ADP [cytosol] + Calcium [cytosol] + H+ [cytosol] + Phosphate [cytosol]. Calcium transport via ABC system (periplasm) (EC 3.6.3.8), encoded by WP_016241527.1.
- ATP [cytosol] + H2O [cytosol] + Cys-Gly [periplasm] => ADP [cytosol] + Cys-Gly [cytosol] + H+ [cytosol] + Phosphate [cytosol]. L-Cysteinylglycine (Cys-Gly) transport via ABC system (periplasm), encoded by WP_004855320.1 and WP_004855324.1 and WP_014227185.1 and WP_014227188.1 and WP_025106797.1.
- ATP [cytosol] + H2O [cytosol] + Choline [periplasm] => ADP [cytosol] + Choline [cytosol] + H+ [cytosol] + Phosphate [cytosol]. Choline transport via ABC system (periplasm), encoded by WP_014230133.1 and WP_047723247.1 and WP_047723249.1 and WP_047723251.1.
- Choline [periplasm] + H+ [periplasm] => Choline [cytosol] + H+ [cytosol]. Choline transport via proton symport (periplasm), encoded by WP_025107047.1.
- Citrate [periplasm] + H+ [periplasm] => Citrate [cytosol] + H+ [cytosol]. CITt kt, encoded by WP_047724243.1.
- CO2 [periplasm] <=> CO2 [cytosol]. CO2 transporter via diffusion (periplasm), spontaneous (no gene).
- ATP [cytosol] + H2O [cytosol] + L-Carnitine [periplasm] => ADP [cytosol] + L-Carnitine [cytosol] + H+ [cytosol] + Phosphate [cytosol]. L-carnitine transport via ABC system (periplasm), encoded by WP_004853458.1 and WP_014226499.1 and WP_047723042.1.
- L-Carnitine [periplasm] + H+ [periplasm] <=> L-Carnitine [cytosol] + H+ [cytosol]. L-carnitine outward transport (H+ antiport), encoded by WP_004097871.1 or WP_014227850.1.
- ATP [cytosol] + H2O [cytosol] + D-Carnitine [periplasm] => ADP [cytosol] + D-Carnitine [cytosol] + H+ [cytosol] + Phosphate [cytosol]. D-carnitine transport via ABC system (periplasm), encoded by WP_004853458.1 and WP_014226499.1 and WP_047723042.1.
- D-Carnitine [periplasm] + H+ [periplasm] <=> D-Carnitine [cytosol] + H+ [cytosol]. D-carnitine outward transport (H+ antiport), encoded by WP_004097871.1 or WP_014227850.1.
- Cytosine [periplasm] + H+ [periplasm] => Cytosine [cytosol] + H+ [cytosol]. Cytosine transport in via proton symport (periplasm), encoded by WP_047724260.1.
- ATP [cytosol] + H2O [cytosol] + Crotonobetaine [periplasm] => ADP [cytosol] + Crotonobetaine [cytosol] + H+ [cytosol] + Phosphate [cytosol]. Crotonobetaine transport via ABC system (periplasm), encoded by WP_004853458.1 and WP_014226499.1 and WP_047723042.1.
- Crotonobetaine [periplasm] + H+ [periplasm] <=> Crotonobetaine [cytosol] + H+ [cytosol]. Cronobetaine outward transport (H+ antiport), encoded by WP_004097871.1 or WP_014227850.1.
- Cyanate [periplasm] + H+ [periplasm] => Cyanate [cytosol] + H+ [cytosol]. Cyanate transport via proton symport (periplasm), encoded by WP_032750832.1.
- ATP [cytosol] + H2O [cytosol] + D-Cysteine [periplasm] => ADP [cytosol] + D-Cysteine [cytosol] + H+ [cytosol] + Phosphate [cytosol]. D-cysteine uptake via ABC system (periplasm), no gene assigned.
- Cytidine [periplasm] + H+ [periplasm] <=> Cytidine [cytosol] + H+ [cytosol]. Cytidine transport in via proton symport (periplasm), encoded by EL226_RS09200 [WP_004104312_1] or WP_009651814.1 or WP_025106640.1 or WP_047725085.1.
- Deoxyadenosine [periplasm] + H+ [periplasm] => Deoxyadenosine [cytosol] + H+ [cytosol]. Deoxyadenosine transport in via proton symport (periplasm), encoded by EL226_RS09200 [WP_004104312_1] or WP_009651814.1 or WP_047725085.1.
- D-Alanine [periplasm] + H+ [periplasm] => D-Alanine [cytosol] + H+ [cytosol]. D-alanine transport in via proton symport (periplasm), encoded by WP_004128150.1 or WP_032720763.1.
- ATP [cytosol] + H2O [cytosol] + Meso-2,6-Diaminoheptanedioate [periplasm] => Meso-2,6-Diaminoheptanedioate [cytosol] + ADP [cytosol] + H+ [cytosol] + Phosphate [cytosol]. M-diaminopimelic acid ABC transport (periplasm), no gene assigned.
- Deoxycytidine [periplasm] + H+ [periplasm] => Deoxycytidine [cytosol] + H+ [cytosol]. Deoxycytidine transport in via proton symport (periplasm), encoded by EL226_RS09200 [WP_004104312_1] or WP_009651814.1 or WP_047725085.1.
- 2-Dehydro-3-deoxy-D-gluconate [periplasm] + H+ [periplasm] <=> 2-Dehydro-3-deoxy-D-gluconate [cytosol] + H+ [cytosol]. 2-dehydro-3-deoxy-D-gluconate transport via proton symport, reversible (periplasm), encoded by WP_025106505.1.
- Deoxyguanosine [periplasm] + H+ [periplasm] => Deoxyguanosine [cytosol] + H+ [cytosol]. Deoxyguanosine transport in via proton symport (periplasm), encoded by WP_009651814.1.
- Dihydroxyacetone [periplasm] <=> Dihydroxyacetone [cytosol]. Dihydroxyacetone transport via facilitated diffusion (periplasm), no gene assigned.
- Deoxyinosine [periplasm] + H+ [periplasm] => Deoxyinosine [cytosol] + H+ [cytosol]. Deoxyinosine transport in via proton symport (periplasm), encoded by WP_009651814.1.
- H+ [periplasm] + D-Lactate [periplasm] <=> H+ [cytosol] + D-Lactate [cytosol]. D-lactate transport via proton symport (periplasm), encoded by WP_038423856.1.
- H+ [periplasm] + Deoxyribose [periplasm] <=> H+ [cytosol] + Deoxyribose [cytosol]. Deoxy D ribose transport via proton symport periplasm, encoded by WP_032751147.1.
- H+ [periplasm] + D-Serine [periplasm] => H+ [cytosol] + D-Serine [cytosol]. D-serine transport in via proton symport (periplasm), encoded by WP_004128150.1 or WP_032720763.1.
- Deoxyuridine [periplasm] + H+ [periplasm] => Deoxyuridine [cytosol] + H+ [cytosol]. Deoxyuridine transport in via proton symport (periplasm), encoded by EL226_RS09200 [WP_004104312_1] or WP_009651814.1 or WP_047725085.1.
- H+ [periplasm] + 1-deoxy-D-xylulose [periplasm] => 1-deoxy-D-xylulose [cytosol] + H+ [cytosol]. 1-deoxy-d-xyluose transport, no gene assigned.
- ATP [cytosol] + H2O [cytosol] + Ethanesulfonate [periplasm] => ADP [cytosol] + Ethanesulfonate [cytosol] + H+ [cytosol] + Phosphate [cytosol]. Ethanesulfonate transport via ABC system (periplasm), encoded by (WP_004849501.1 and WP_014837971.1 and WP_046878613.1) or (WP_047722987.1 and WP_047724342.1 and WP_047724343.1).
- Ethanol [periplasm] <=> Ethanol [cytosol]. Ethanol reversible transport via diffusion (periplasm), spontaneous (no gene).
- 2 Phosphate [cytosol] + D-Fructose 6-phosphate [periplasm] => D-Fructose 6-phosphate [cytosol] + 2 Phosphate [periplasm]. Fructose-6-phosphate transport via phosphate antiport (periplasm), encoded by uhpT [WP_004107098_1].
- Formaldehyde [periplasm] <=> Formaldehyde [cytosol]. Formaldehyde transport via diffusion (periplasm), spontaneous (no gene).
- GTP [cytosol] + H2O [cytosol] + Fe2+ [periplasm] => Fe2+ [cytosol] + GDP [cytosol] + H+ [cytosol] + Phosphate [cytosol]. Iron (II) transport via ABC system (GTP) (periplasm), encoded by WP_032694087.1.
- GTP [cytosol] + H2O [cytosol] + Fe3+ [periplasm] => Fe3+ [cytosol] + GDP [cytosol] + H+ [cytosol] + Phosphate [cytosol]. Iron (III) transport via ABC system (GTP) (periplasm), encoded by WP_032694087.1.
- ATP [cytosol] + Enterochelin [cytosol] + H2O [cytosol] => ADP [cytosol] + H+ [cytosol] + Phosphate [cytosol] + Enterochelin [periplasm]. Enterochelin transport2 via ABC system periplasm, encoded by WP_046877472.1.
- Enterochelin [cytosol] + H+ [periplasm] => H+ [cytosol] + Enterochelin [periplasm]. Enterochelin transport (secretion), encoded by WP_032748640.1.
- Formamide [cytosol] <=> Formamide [periplasm]. Formamide transport, no gene assigned.
- D-Fructuronate [periplasm] + H+ [periplasm] <=> D-Fructuronate [cytosol] + H+ [cytosol]. D-fructuronate transport via proton symport, reversible (periplasm), no gene assigned.
- L-Fucose [periplasm] + H+ [periplasm] <=> L-Fucose [cytosol] + H+ [cytosol]. L-fucose transport via proton symport (periplasm), encoded by WP_004853675.1.
- Fumarate [periplasm] + 2 H+ [periplasm] => Fumarate [cytosol] + 2 H+ [cytosol]. Fumarate transport via proton symport (2 H) (periplasm), encoded by WP_014227166.1.
- Succinate [cytosol] + Fumarate [periplasm] <=> Fumarate [cytosol] + Succinate [periplasm]. Succinate:fumarate antiporter (periplasm), encoded by WP_004097650.1 or WP_014227594.1 or WP_014228392.1 or WP_047724367.1.
- 2 H+ [periplasm] + Succinate [periplasm] => 2 H+ [cytosol] + Succinate [cytosol]. Succinate transport via proton symport (2 H) (periplasm), encoded by WP_014227166.1.
- Succinate [cytosol] + Citrate [periplasm] => Citrate [cytosol] + Succinate [periplasm]. Citrate transport via succinate antiport (periplasm), encoded by WP_047722815.1.
- 3 H+ [periplasm] + Succinate [periplasm] => 3 H+ [cytosol] + Succinate [cytosol]. Succintate transport via proton symport (3 H) (periplasm), encoded by WP_004097650.1 or WP_014227594.1 or WP_047724367.1.
- Succinate [cytosol] + L-tartrate [periplasm] <=> L-tartrate [cytosol] + Succinate [periplasm]. Tartrate/succinate antiporter (periplasm), encoded by WP_004851326.1.
- Fumarate [periplasm] + 3 H+ [periplasm] => Fumarate [cytosol] + 3 H+ [cytosol]. Fumarate transport via proton symport (3 H) (periplasm), encoded by WP_004097650.1 or WP_014227594.1 or WP_014228392.1 or WP_047724367.1.
- ATP [cytosol] + H2O [cytosol] + Sn-Glycero-3-phosphocholine [periplasm] => ADP [cytosol] + Sn-Glycero-3-phosphocholine [cytosol] + H+ [cytosol] + Phosphate [cytosol]. Sn-glycerol-3-phosphocholine transport via ABC system (periplasm), encoded by (WP_004126134.1 and WP_004855028.1 and WP_014229809.1 and WP_047722851.1) or (WP_004126134.1 and WP_004855028.1 and WP_025107858.1 and WP_047722851.1).
- ATP [cytosol] + H2O [cytosol] + Sn-Glycero-3-phosphoethanolamine [periplasm] => ADP [cytosol] + Sn-Glycero-3-phosphoethanolamine [cytosol] + H+ [cytosol] + Phosphate [cytosol]. Sn-glycerol-3-phosphoethanolamine transport via ABC system (periplasm), encoded by (WP_004126134.1 and WP_004855028.1 and WP_014229809.1 and WP_047722851.1) or (WP_004126134.1 and WP_004855028.1 and WP_025107858.1 and WP_047722851.1).
- ATP [cytosol] + H2O [cytosol] + Glycerophosphoglycerol [periplasm] => ADP [cytosol] + Glycerophosphoglycerol [cytosol] + H+ [cytosol] + Phosphate [cytosol]. Sn-glycerol-3-phosphoglycerol transport via ABC system (periplasm), encoded by (WP_004126134.1 and WP_004855028.1 and WP_014229809.1 and WP_047722851.1) or (WP_004126134.1 and WP_004855028.1 and WP_025107858.1 and WP_047722851.1).
- ATP [cytosol] + H2O [cytosol] + Sn-Glycero-3-phospho-1-inositol [periplasm] => ADP [cytosol] + Sn-Glycero-3-phospho-1-inositol [cytosol] + H+ [cytosol] + Phosphate [cytosol]. Sn-glycerol-3-phosphoethanolamine transport via ABC system (periplasm), encoded by (WP_004126134.1 and WP_004855028.1 and WP_014229809.1 and WP_047722851.1) or (WP_004126134.1 and WP_004855028.1 and WP_025107858.1 and WP_047722851.1).
- ATP [cytosol] + H2O [cytosol] + Glycerophosphoserine [periplasm] => ADP [cytosol] + Glycerophosphoserine [cytosol] + H+ [cytosol] + Phosphate [cytosol]. Sn-glycerol-3-phosphoserine transport via ABC system (periplasm), encoded by (WP_004126134.1 and WP_004855028.1 and WP_014229809.1 and WP_047722851.1) or (WP_004126134.1 and WP_004855028.1 and WP_025107858.1 and WP_047722851.1).
- 2 Phosphate [cytosol] + D-Glucose 6-phosphate [periplasm] => D-Glucose 6-phosphate [cytosol] + 2 Phosphate [periplasm]. Glucose-6-phosphate transport via phosphate antiport (periplasm), encoded by uhpT [WP_004107098_1].
- ATP [cytosol] + H2O [cytosol] + D-Galactose [periplasm] => ADP [cytosol] + D-Galactose [cytosol] + H+ [cytosol] + Phosphate [cytosol]. D-galactose transport via ABC system (periplasm) (EC 3.6.3.17), encoded by (WP_004852662.1 and WP_014230153.1 and WP_014230154.1) or (WP_004098052.1 and WP_014227645.1 and WP_032747650.1 and WP_032747652.1).
- L-Galactonate [periplasm] + H+ [periplasm] => L-Galactonate [cytosol] + H+ [cytosol]. L-galactonate transport via proton symport (periplasm), encoded by WP_025106887.1 or WP_032751228.1.
- D-Galactonate [periplasm] + H+ [periplasm] => D-Galactonate [cytosol] + H+ [cytosol]. D-galactonate transport via proton symport (periplasm), encoded by WP_071846050.1.
- D-Galactarate [periplasm] + H+ [periplasm] <=> D-Galactarate [cytosol] + H+ [cytosol]. D-galactarte transport via proton symport, reversible (periplasm), encoded by WP_004124361.1 or WP_047722883.1.
- D-Galactose [periplasm] + H+ [periplasm] => D-Galactose [cytosol] + H+ [cytosol]. D-galactose transport in via proton symport (periplasm), encoded by WP_004854145.1.
- D-Galacturonate [periplasm] + H+ [periplasm] <=> D-Galacturonate [cytosol] + H+ [cytosol]. D-galacturonate transport via proton symport, reversible (periplasm), encoded by WP_004848370.1 or WP_004849139.1 or WP_004854445.1.
- 2 Phosphate [cytosol] + D-Glucosamine 6-phosphate [periplasm] => D-Glucosamine 6-phosphate [cytosol] + 2 Phosphate [periplasm]. D-Glucosamine 6-phosphate transport via phosphate antiport (periplasm), encoded by uhpT [WP_004107098_1].
- ATP [cytosol] + H2O [cytosol] + D-Glucose [periplasm] => ADP [cytosol] + D-Glucose [cytosol] + H+ [cytosol] + Phosphate [cytosol]. D-glucose transport via ABC system (periplasm) (EC 3.6.3.17), encoded by WP_004852662.1 and WP_014230153.1 and WP_014230154.1.
- D-Gluconate [periplasm] + H+ [periplasm] <=> D-Gluconate [cytosol] + H+ [cytosol]. D-gluconate transport via proton symport, reversible (periplasm), encoded by dsdX [WP_004116631_1] or WP_004134706.1 or WP_047722854.1.
- D-Glucarate [periplasm] + H+ [periplasm] <=> D-Glucarate [cytosol] + H+ [cytosol]. D-glucarate transport via proton symport, reversible (periplasm), encoded by WP_004124361.1 or WP_047722883.1.
- D-Glucose [periplasm] + H+ [periplasm] => D-Glucose [cytosol] + H+ [cytosol]. D-glucose transport in via proton symport (periplasm), encoded by WP_004854145.1 or WP_009653261.1.
- D-Glucuronate [periplasm] + H+ [periplasm] <=> D-Glucuronate [cytosol] + H+ [cytosol]. D-glucuronate transport via proton symport, reversible (periplasm), encoded by WP_004848370.1 or WP_004849139.1 or WP_004854445.1 or WP_025106505.1.
- ATP [cytosol] + H2O [cytosol] + L-Glutamine [periplasm] => ADP [cytosol] + L-Glutamine [cytosol] + H+ [cytosol] + Phosphate [cytosol]. L-glutamine transport via ABC system (periplasm) (EC 3.6.3.21), encoded by (EL226_RS13505 [WP_004102832_1] and WP_032749658.1) or (WP_001008622.1 and WP_001275039.1 and WP_025106350.1) or (glnP [WP_004100490_1] and WP_004849106.1 and WP_004849110.1).
- ATP [cytosol] + H2O [cytosol] + L-Glutamate [periplasm] => ADP [cytosol] + L-Glutamate [cytosol] + H+ [cytosol] + Phosphate [cytosol]. L-glutamate transport via ABC system (periplasm) (EC 3.6.3.21), encoded by WP_004848813.1 and WP_004848815.1 and WP_004848819.1 and WP_014837812.1.
- L-Glutamate [periplasm] + H+ [periplasm] <=> L-Glutamate [cytosol] + H+ [cytosol]. L-glutamate transport via proton symport, reversible (periplasm), encoded by gltP [WP_004109428_1] or WP_004852509.1.
- L-Glutamate [periplasm] + Sodium [periplasm] => L-Glutamate [cytosol] + Sodium [cytosol]. Na+/glutamate symport (periplasm), encoded by WP_014227262.1.
- D-Glyceraldehyde [periplasm] <=> D-Glyceraldehyde [cytosol]. Glyceraldehyde facilitated diffusion (periplasm), encoded by EL226_RS02085 [WP_004106970_1].
- ATP [cytosol] + H2O [cytosol] + Glycine betaine [periplasm] => ADP [cytosol] + Glycine betaine [cytosol] + H+ [cytosol] + Phosphate [cytosol]. Glycine betaine transport via ABC system (periplasm), encoded by WP_014230133.1 and WP_047723247.1 and WP_047723249.1 and WP_047723251.1.
- Glycine betaine [periplasm] + H+ [periplasm] => Glycine betaine [cytosol] + H+ [cytosol]. Glycine betaine transport via proton symport (periplasm), encoded by WP_004097871.1.
- ATP [cytosol] + H2O [cytosol] + Glycerol 2-phosphate [periplasm] => ADP [cytosol] + Glycerol 2-phosphate [cytosol] + H+ [cytosol] + Phosphate [cytosol]. Sn-Glycerol 2-phosphate transport via ABC system (periplasm), encoded by (WP_004126134.1 and WP_004855028.1 and WP_014229809.1 and WP_047722851.1) or (WP_004126134.1 and WP_004855028.1 and WP_025107858.1 and WP_047722851.1).
- ATP [cytosol] + H2O [cytosol] + Glycerol 3-phosphate [periplasm] => ADP [cytosol] + Glycerol 3-phosphate [cytosol] + H+ [cytosol] + Phosphate [cytosol]. Sn-Glycerol 3-phosphate transport via ABC system (periplasm) (EC 3.6.3.20), encoded by (WP_004126134.1 and WP_004855028.1 and WP_014229809.1 and WP_047722851.1) or (WP_004126134.1 and WP_004855028.1 and WP_025107858.1 and WP_047722851.1).
- Phosphate [cytosol] + Glycerol 3-phosphate [periplasm] => Glycerol 3-phosphate [cytosol] + Phosphate [periplasm]. Glycerol-3-phosphate : phosphate antiporter (periplasm), encoded by WP_004852762.1.
- (R)-Glycerate [periplasm] + H+ [periplasm] <=> (R)-Glycerate [cytosol] + H+ [cytosol]. D-glycerate transport via proton symport, reversible (periplasm), encoded by WP_004124361.1 or WP_047722883.1.
- Glycolate [periplasm] + H+ [periplasm] <=> Glycolate [cytosol] + H+ [cytosol]. Glycolate transport via proton symport, reversible (periplasm), encoded by WP_038423856.1.
- Glycolate [periplasm] + Sodium [periplasm] => Glycolate [cytosol] + Sodium [cytosol]. Glycolate transport via sodium symport (periplasm), encoded by WP_014227565.1.
- Glycerol [cytosol] <=> Glycerol [periplasm]. Glycerol transport via channel (periplasm), encoded by EL226_RS02085 [WP_004106970_1] (can also be spontaneous).
- Glycine [periplasm] + H+ [periplasm] => Glycine [cytosol] + H+ [cytosol]. Glycine transport in via proton symport (periplasm), encoded by WP_004128150.1 or WP_032720763.1.
- Glycine [periplasm] + Sodium [periplasm] => Glycine [cytosol] + Sodium [cytosol]. Glycine transport in via sodium symport (periplasm), encoded by WP_047724549.1.
- Guanosine [periplasm] + H+ [periplasm] => Guanosine [cytosol] + H+ [cytosol]. Guanosine transport in via proton symport (periplasm), encoded by WP_009651814.1.
- Guanine [periplasm] + H+ [periplasm] => Guanine [cytosol] + H+ [cytosol]. Guanine transport in via proton symport (periplasm), encoded by WP_004855527.1 or WP_047723259.1.
- Guanine [periplasm] <=> Guanine [cytosol]. Guanine transport via diffusion (periplasm), encoded by WP_014228757.1.
- H2O [periplasm] <=> H2O [cytosol]. H2O transport via diffusion (periplasm), encoded by WP_004849414.1 (can also be spontaneous).
- Hydrogen sulfide [cytosol] => Hydrogen sulfide [periplasm]. H2s transport (periplasm), spontaneous (no gene).
- 3-hydroxycinnamic acid [periplasm] + H+ [periplasm] <=> 3-hydroxycinnamic acid [cytosol] + H+ [cytosol]. 3-hydroxycinnamic acid transport via proton symport, reversible (periplasm), encoded by WP_032749856.1.
- ATP [cytosol] + H2O [cytosol] + L-Histidine [periplasm] => ADP [cytosol] + H+ [cytosol] + L-Histidine [cytosol] + Phosphate [cytosol]. L-histidine transport via ABC system (periplasm) (EC 3.6.3.21), encoded by (EL226_RS13505 [WP_004102832_1] and WP_032749658.1) or (WP_004848539.1 and WP_004852881.1 and WP_004852883.1 and WP_014230269.1) or (WP_004852881.1 and WP_004852883.1 and WP_014230269.1 and WP_047723157.1).
- H+ [periplasm] + L-Histidine [periplasm] <=> H+ [cytosol] + L-Histidine [cytosol]. L-histidine reversible transport via proton symport (periplasm), encoded by WP_014227936.1.
- L-Homoserine [cytosol] + H+ [periplasm] => H+ [cytosol] + L-Homoserine [periplasm]. L-homoserineserine efflux via proton symport, encoded by WP_004100495.1 or WP_014227472.1 or WP_014228325.1.
- 3-(3-hydroxy-phenyl)propionate [periplasm] + H+ [periplasm] <=> 3-(3-hydroxy-phenyl)propionate [cytosol] + H+ [cytosol]. 3-(3-hydroxyphenyl)propionate transport via proton symport, reversible (periplasm), encoded by WP_032749856.1.
- H+ [periplasm] + Hypoxanthine [periplasm] => H+ [cytosol] + Hypoxanthine [cytosol]. Hypoxanthine transport in via proton symport (periplasm), encoded by WP_047723259.1.
- H+ [periplasm] + Isocitrate [periplasm] <=> H+ [cytosol] + Isocitrate [cytosol]. ICITt kt, encoded by WP_047724243.1.
- H+ [periplasm] + L-Idonate [periplasm] <=> H+ [cytosol] + L-Idonate [cytosol]. L-idonate transport via proton symport, reversible (periplasm) (EC 3.6.3), no gene assigned.
- ATP [cytosol] + H2O [cytosol] + L-Isoleucine [periplasm] => ADP [cytosol] + H+ [cytosol] + L-Isoleucine [cytosol] + Phosphate [cytosol]. L-isoleucine transport via ABC system (periplasm), encoded by WP_004855045.1 and WP_004870185.1 and WP_032751575.1 and WP_032751579.1 and WP_047722848.1.
- H+ [periplasm] + L-Isoleucine [periplasm] <=> H+ [cytosol] + L-Isoleucine [cytosol]. L-isoleucine reversible transport via proton symport (periplasm), encoded by WP_014837566.1.
- H+ [periplasm] + Inosine [periplasm] <=> H+ [cytosol] + Inosine [cytosol]. Inosine transport in via proton symport (periplasm), encoded by WP_009651814.1 or WP_025106640.1.
- ATP [cytosol] + H2O [cytosol] + Isethionic acid [periplasm] => ADP [cytosol] + H+ [cytosol] + Isethionic acid [cytosol] + Phosphate [cytosol]. Isethionate transport via ABC system (periplasm), encoded by (WP_004848135.1 and WP_032694130.1 and WP_047724328.1) or (WP_004849501.1 and WP_014837971.1 and WP_046878613.1) or (WP_047722987.1 and WP_047724342.1 and WP_047724343.1).
- ATP [cytosol] + H2O [cytosol] + KDO(2)-lipid IV(A) [cytosol] => ADP [cytosol] + H+ [cytosol] + Phosphate [cytosol] + KDO(2)-lipid IV(A) [periplasm]. KDO(2)-lipid IV A transport via ABC system (periplasm), encoded by WP_014228642.1 or WP_047724305.1.
- L-alanine-D-glutamate [periplasm] + H+ [periplasm] => L-alanine-D-glutamate [cytosol] + H+ [cytosol]. L-alanyl-D-glutamate transport in via proton symport (periplasm), encoded by WP_025106828.1 or WP_032694307.1 or WP_032748929.1 or WP_047724279.1.
- L-alanine-L-glutamate [periplasm] + H+ [periplasm] => L-alanine-L-glutamate [cytosol] + H+ [cytosol]. L-alanyl-L-glutamate transport in via proton symport (periplasm), encoded by WP_025106828.1 or WP_032694307.1 or WP_032748929.1 or WP_047724279.1.
- ATP [cytosol] + H2O [cytosol] + L-Leucine [periplasm] => ADP [cytosol] + H+ [cytosol] + L-Leucine [cytosol] + Phosphate [cytosol]. L-leucine transport via ABC system (periplasm), encoded by (WP_004855045.1 and WP_004870185.1 and WP_032751575.1 and WP_032751577.1 and WP_047722848.1) or (WP_004855045.1 and WP_004870185.1 and WP_032751575.1 and WP_032751579.1 and WP_047722848.1).
- H+ [periplasm] + L-Leucine [periplasm] <=> H+ [cytosol] + L-Leucine [cytosol]. L-leucine reversible transport via proton symport (periplasm), encoded by WP_014837566.1.
- H+ [periplasm] + Lipoate [periplasm] => H+ [cytosol] + Lipoate [cytosol]. Lipoate transport via proton symport (periplasm), no gene assigned.
- H+ [periplasm] + L-Lactate [periplasm] <=> H+ [cytosol] + L-Lactate [cytosol]. L-lactate reversible transport via proton symport (periplasm), encoded by WP_038423856.1.
- H+ [periplasm] + L-Lyxose [periplasm] => H+ [cytosol] + L-Lyxose [cytosol]. L-Lyxose transport via proton symport (periplasm), encoded by rhaT [WP_004107493_1].
- 2 H+ [periplasm] + D-Malate [periplasm] => 2 H+ [cytosol] + D-Malate [cytosol]. D-Malate transport via proton symport (2 H) (periplasm), encoded by WP_014227166.1.
- 2 H+ [periplasm] + L-Malate [periplasm] => 2 H+ [cytosol] + L-Malate [cytosol]. Malate transport via proton symport (2 H) (periplasm), encoded by WP_014227166.1.
- 3 H+ [periplasm] + L-Malate [periplasm] => 3 H+ [cytosol] + L-Malate [cytosol]. Malate transport via proton symport (3 H) (periplasm), encoded by WP_004097650.1 or WP_014227594.1 or WP_047724367.1.
- ATP [cytosol] + H2O [cytosol] + Maltose [periplasm] => ADP [cytosol] + H+ [cytosol] + Maltose [cytosol] + Phosphate [cytosol]. Maltose transport via ABC system (periplasm) (EC 3.6.3.19), encoded by WP_004097756.1 and malK [WP_004097762_1] and WP_014227533.1 and WP_014227534.1.
- ATP [cytosol] + H2O [cytosol] + Maltohexaose [periplasm] => ADP [cytosol] + H+ [cytosol] + Maltohexaose [cytosol] + Phosphate [cytosol]. Maltohexaose transport via ABC system (periplasm), encoded by WP_004097756.1 and malK [WP_004097762_1] and WP_014227533.1 and WP_014227534.1.